Arachidonic acid metabolism - Sphingopyxis sp. OPL5
KEGG pathway spog00590
Organism: Sphingopyxis sp. OPL5 (Prokaryotes > Bacteria > Alphaproteobacteria > Sphingopyxis)
Derived from the reference map by orthology, which does not show that the pathway is active here.
Only part of this genome's gene assignments is listed here.
Class: Metabolism > Lipid metabolism

Reactions
- Phosphatidylcholine <=> Arachidonate. Phosphatidylcholine + H2O <=> 1-Acyl-sn-glycero-3-phosphocholine + Arachidonate (R01317, EC 3.1.1.4). Catalysed by TAG lipase / steryl ester hydrolase / phospholipase A2 / LPA acyltransferase: EEB18_014800.
- Arachidonate => 15(S)-HPETE. Arachidonate + Oxygen <=> 15(S)-HPETE (R01593, EC 1.13.11.33). Catalysed by arachidonate 15-lipoxygenase: EEB18_014540.
